# Glycerophospholipid metabolism - Chlamydia trachomatis L2/25667R
KEGG pathway ctrr00564
Organism: Chlamydia trachomatis L2/25667R (Prokaryotes > Bacteria > Chlamydiota > Chlamydia)
Genes are placed on KEGG's reference pathway by orthology. The organism may not use every step.
Only part of this genome's gene assignments is listed here.
Class: Metabolism > Lipid metabolism

Phosphatidylethanolamine (PE) biosynthesis, PA => PS => PE (module M00093, complete in this genome)
1) Phosphatidate => CDP-diacylglycerol. CTP + Phosphatidate <=> Diphosphate + CDP-diacylglycerol (R01799, EC 2.7.7.41). Catalysed by phosphatidate cytidylyltransferase: L225667R_00473.
2) CDP-diacylglycerol => Phosphatidylserine. CDP-diacylglycerol + L-Serine <=> CMP + Phosphatidylserine (R01800, EC 2.7.8.8). Catalysed by CDP-diacylglycerol---serine O-phosphatidyltransferase: L225667R_00880.
3) Phosphatidylserine => Phosphatidylethanolamine. Phosphatidylserine <=> Phosphatidylethanolamine + CO2 (R02055, EC 4.1.1.65). Catalysed by phosphatidylserine decarboxylase: L225667R_00740.

Further reactions
  sn-Glycerol 3-phosphate <=> Glycerone phosphate. sn-Glycerol 3-phosphate + NAD+ <=> Glycerone phosphate + NADH + H+ (R00842, EC 1.1.1.94). Catalysed by glycerol-3-phosphate dehydrogenase (NAD(P)+): L225667R_00756.
  1-Acyl-sn-glycerol 3-phosphate => Phosphatidate. Phosphatidate + CoA <=> 1-Acyl-sn-glycerol 3-phosphate + Acyl-CoA (R02241, EC 2.3.1.51). Catalysed by 1-acyl-sn-glycerol-3-phosphate acyltransferase: L225667R_00475, L225667R_00825.
  sn-Glycerol 3-phosphate <=> Glycerone phosphate. sn-Glycerol 3-phosphate + NADP+ <=> Glycerone phosphate + NADPH + H+ (R00844, EC 1.1.1.94). Catalysed by glycerol-3-phosphate dehydrogenase (NAD(P)+): L225667R_00756.
  sn-Glycerol 3-phosphate => 1-Acyl-sn-glycerol 3-phosphate. sn-Glycerol 3-phosphate + Acyl-CoA <=> 1-Acyl-sn-glycerol 3-phosphate + CoA (R00851, EC 2.3.1.15). Catalysed by glycerol-3-phosphate O-acyltransferase: L225667R_00858.
  CDP-diacylglycerol => Phosphatidylglycerophosphate. CDP-diacylglycerol + sn-Glycerol 3-phosphate <=> CMP + Phosphatidylglycerophosphate (R01801, EC 2.7.8.5). Catalysed by CDP-diacylglycerol---glycerol-3-phosphate 3-phosphatidyltransferase: L225667R_00523, L225667R_00846.

Modules complete in this genome
  Phosphatidylethanolamine (PE) biosynthesis, PA => PS => PE (M00093)
